Nucleotide excision repair - Brevundimonas sp. SGAir0440
KEGG pathway brev03420
Organism: Brevundimonas sp. SGAir0440 (Prokaryotes > Bacteria > Alphaproteobacteria > Brevundimonas)
The steps and any description are KEGG's general ones. This genome's genes are matched to them by orthology.
Class: Genetic Information Processing > Replication and repair

Nucleotide excision repair (NER) is a mechanism to recognize and repair bulky DNA damage caused by compounds, environmental carcinogens, and exposure to UV-light. In humans hereditary defects in the NER pathway are linked to at least three diseases: xeroderma pigmentosum (XP), Cockayne syndrome (CS), and trichothiodystrophy (TTD). The repair of damaged DNA involves at least 30 polypeptides within two different sub-pathways of NER known as transcription-coupled repair (TCR-NER) and global genome repair (GGR-NER). TCR refers to the expedited repair of lesions located in the actively transcribed strand of genes by RNA polymerase II (RNAP II). In GGR-NER the first step of damage recognition involves XPC-hHR23B complex together with XPE complex (in prokaryotes, uvrAB complex). The following steps of GGR-NER and TCR-NER are similar.

## Genes
* E7T10_12910: DEAD/DEAH box helicase [K03723; EC 5.6.2.4]
* mfd (E7T10_10290): transcription-repair coupling factor [K03723; EC 5.6.2.4]
* uvrA (E7T10_07205): excinuclease ABC subunit UvrA [K03701]
* uvrB (E7T10_14100): excinuclease ABC subunit UvrB [K03702]
* uvrC (E7T10_13395): excinuclease ABC subunit UvrC [K03703]
* E7T10_10105: DNA helicase II [K03657; EC 5.6.2.4]
* polA (E7T10_01485): DNA polymerase I [K02335; EC 2.7.7.7]
* ligA (E7T10_08630): NAD-dependent DNA ligase LigA [K01972; EC 6.5.1.2]
